AGORA2 Enterococcus faecalis B2949: genome-scale metabolic model of Enterococcus faecalis B2949 (version 2.01)
AGORA2 reconstructs the metabolism of human-associated microbes: drafts from KBase/ModelSEED refined with the DEMETER pipeline (Heinken et al. 2023, PMID 36658342).

The model has 1228 reactions, 1062 metabolites and 779 genes. Metabolites by compartment: cytosol 897, extracellular space 165.

Subsystems (reactions, genes):
- Exchange/demand reaction: 180, 124
- Transport, extracellular: 173, 177
- Glycerophospholipid metabolism: 155, 21
- Fatty acid synthesis: 109, 6
- Nucleotide interconversion: 71, 37
- Cell wall biosynthesis: 64, 29
- Glycolysis/gluconeogenesis: 30, 37
- Ubiquinone and other terpenoid-quinone biosynthesis: 24, 11
- Folate metabolism: 22, 17
- Pyrimidine synthesis: 22, 15
- Pentose phosphate pathway: 19, 15
- Peptide metabolism: 18, 2
- Pyruvate metabolism: 17, 23
- Pyrimidine catabolism: 16, 12
- Valine, leucine, and isoleucine metabolism: 14, 7
- Arginine and proline metabolism: 14, 19
- Purine catabolism: 12, 12
- Terpenoid backbone biosynthesis: 12, 6
- Vitamin B12 metabolism: 11, 1
- Aminosugar metabolism: 11, 15
- CoA synthesis: 11, 12
- Purine synthesis: 11, 12
- Methionine and cysteine metabolism: 11, 16
- Reactions with no subsystem: 11, 10
- Phenylalanine metabolism: 11, 14
- NAD metabolism: 11, 9
- Glycine, serine, alanine, and threonine metabolism: 10, 8
- Starch and sucrose metabolism: 10, 12
- Fructose and mannose metabolism: 10, 8
- Thiamine metabolism: 9, 10
- Galactose metabolism: 8, 13
- Lysine metabolism: 7, 6
- Heme synthesis: 7, 2
- Pentose and glucuronate interconversions: 6, 8
- Alanine and aspartate metabolism: 6, 7
- Glutamate metabolism: 6, 6
- Drug metabolism: 6, 7
- Vitamin B2 metabolism: 6, 7
- Tyrosine metabolism: 5, 6
- Squalene and cholesterol synthesis: 5, 5
- Propanoate metabolism: 4, 4
- Nucleotide salvage pathway: 4, 4
- Glutathione metabolism: 4, 4
- Citric acid cycle: 4, 6
- Cholesterol metabolism: 4, 5
- Urea cycle: 4, 1
- Fatty acid oxidation: 3, 5
- Butanoate metabolism: 3, 2
- Plant polysaccharide degradation: 3, 0
- Inositol phosphate metabolism: 3, 1
- Glyoxylate and dicarboxylate metabolism: 3, 2
- ROS detoxification: 3, 3
- Benzoate degradation: 2, 2
- Vitamin B6 metabolism: 2, 1
- Nucleotide sugar metabolism: 2, 3
- tRNA Charging: 2, 1
- Selenoamino acid metabolism: 2, 2
- Unassigned: 2, 5
- Aminobenzoate degradation: 1, 1
- Ascorbate and aldarate metabolism: 1, 1
- Beta-alanine metabolism: 1, 1
- Biotin metabolism: 1, 3
- Heparan sulfate degradation: 1, 3
- Tetrahydrobiopterin metabolism: 1, 1
- Miscellaneous: 1, 0
- Biosynthesis of siderophore group nonribosomal peptides: 1, 1
- Oxidative phosphorylation: 1, 1
- Lipoate metabolism: 1, 2
- Lipopolysaccharide biosynthesis: 1, 1
- Others: 1, 1
- Sulfur metabolism: 1, 2